D-Arginine and D-ornithine metabolism in an organism or community that the file does not name
Subsystem of S32_minglc_871_04-11-2021 (andreas-wagner-uzh/community-assembly-2022), a genome-scale metabolic model of an organism or community that the file does not name. It holds 5 reactions.
The model file names no subsystems; reactions are grouped by the subsystem or pathway that their identifiers have in BiGG, VMH, KEGG or MetaCyc, so a group may be only a fragment of its pathway.

1. L-Ornithine racemase (R00672)
   Ornithine <=> D-Ornithine  (cytosol)

2. D-Ornithine 4,5-aminomutase (R02461)
   D-Ornithine <=> 2,4-Diaminopentanoate  (cytosol)

3. D-threo-2,4-diaminopentanoate:NAD+ oxidoreductase (deaminating) (R04200)
   H2O + NAD + 2,4-Diaminopentanoate <=> NADH + NH3 + H+ + 2-Amino-4-oxopentanoate  (cytosol)

4. D-Ornithine:oxygen oxidoreductase (deaminating) (R02457)
   H2O + O2 + D-Ornithine => NH3 + H2O2 + 2-Oxo-5-aminovalerate  (cytosol)

5. D-Arginine:oxygen oxidoreductase (deaminating) (R02923)
   H2O + O2 + D-Arginine => NH3 + H2O2 + 2-Oxo-5-guanidinopentanoate  (cytosol)